blankName (saracardoso/Metabolic_Models): Transport reactions (part 4 of 20)
Organism: Homo sapiens
4195 reactions and 608 genes.

reaction | equation | compartment | EC | gene rule | PMID
MAR12268: Isochenodeoxycholic acid transport via sodium cotransport | 2 Na+ [extracellular] + Isochenodeoxycholic acid; 3beta,7alpha-Dihydroxy-5beta-cholanic acid [extracellular] => 2 Na+ [cytosol] + Isochenodeoxycholic acid; 3beta,7alpha-Dihydroxy-5beta-cholanic acid [cytosol] | several | - | SLC10A1 or SLC10A2 | 25210150, 26579438
MAR12262: hyocholic acid ABC bile acid transporter | ATP [cytosol] + H2O [cytosol] + Hyocholic acid; gamma-Muricholate [cytosol] => ADP [cytosol] + H+ [cytosol] + Pi [cytosol] + Hyocholic acid; gamma-Muricholate [extracellular] | several | - | ABCC2 or ABCB11 or ABCC3 | 25210150, 26579438
MAR12264: hyocholic acid transport via sodium cotransport | 2 Na+ [extracellular] + Hyocholic acid; gamma-Muricholate [extracellular] => 2 Na+ [cytosol] + Hyocholic acid; gamma-Muricholate [cytosol] | several | - | SLC10A1 or SLC10A2 | 25210150, 26579438
MAR12265: Bile salt transport (hyocholic acid) | Hyocholic acid; gamma-Muricholate [cytosol] <=> Hyocholic acid; gamma-Muricholate [endoplasmic reticulum] | several | - | - | 15975683
MAR12243: Glycoursodeoxycholic acid 3-sulfate ABC bile acid transporter | ATP [cytosol] + H2O [cytosol] + Glycoursodeoxycholic acid 3-sulfate [cytosol] => ADP [cytosol] + H+ [cytosol] + Pi [cytosol] + Glycoursodeoxycholic acid 3-sulfate [extracellular] | several | - | ABCC2 or ABCC3 or ABCG2 or ABCC4 | 19131563, 25210150
MAR12240: Glycodeoxycholic acid 3-sulfate ABC bile acid transporter | ATP [cytosol] + H2O [cytosol] + Glycodeoxycholic acid 3-sulfate [cytosol] => ADP [cytosol] + H+ [cytosol] + Pi [cytosol] + Glycodeoxycholic acid 3-sulfate [extracellular] | several | - | ABCC2 or ABCC3 or ABCG2 or ABCC4 | 19131563, 25210150
MAR12237: Glycochenodeoxycholic acid 3-sulfate ABC bile acid transporter | ATP [cytosol] + H2O [cytosol] + Glycochenodeoxycholic acid 3-sulfate [cytosol] => ADP [cytosol] + H+ [cytosol] + Pi [cytosol] + Glycochenodeoxycholic acid 3-sulfate [extracellular] | several | - | ABCC2 or ABCC3 or ABCG2 or ABCC4 | 19131563, 25210150
MAR12234: Glycocholic acid 3-sulfate ABC bile acid transporter | ATP [cytosol] + H2O [cytosol] + Glycocholic acid 3-sulfate [cytosol] => ADP [cytosol] + H+ [cytosol] + Pi [cytosol] + Glycocholic acid 3-sulfate [extracellular] | several | - | ABCC2 or ABCC3 or ABCG2 or ABCC4 | 19131563, 25210150
MAR12195: Deoxycholic acid 3-sulfate ABC bile acid transporter | ATP [cytosol] + H2O [cytosol] + Deoxycholic acid 3-sulfate [cytosol] => ADP [cytosol] + H+ [cytosol] + Pi [cytosol] + Deoxycholic acid 3-sulfate [extracellular] | several | - | ABCC2 or ABCC3 or ABCG2 or ABCC4 | 19131563, 25210150
MAR12184: Coprostanol ABC bile acid transporter | ATP [cytosol] + H2O [cytosol] + Coprostanol [cytosol] => ADP [cytosol] + H+ [cytosol] + Pi [cytosol] + Coprostanol [extracellular] | several | - | ABCC2 or ABCB11 or ABCC3 or ABCC4 | 25210150, 26579438, 23506869
MAR12186: Coprostanol transport via sodium cotransport | 2 Na+ [extracellular] + Coprostanol [extracellular] => 2 Na+ [cytosol] + Coprostanol [cytosol] | several | - | SLC10A1 or SLC10A2 | 25210150, 26579438
MAR10454: Transport of Bile Acid, Sulfochenodeoxycholate, Active Transport | ATP [cytosol] + H2O [cytosol] + sulfochenodeoxycholate [cytosol] => ADP [cytosol] + H+ [cytosol] + Pi [cytosol] + sulfochenodeoxycholate [extracellular] | several | - | ABCC2 or ABCC3 or ABCG2 or ABCC4 | 19498215
MAR05439 | 2 Na+ [extracellular] + sulfochenodeoxycholate [extracellular] => 2 Na+ [cytosol] + sulfochenodeoxycholate [cytosol] | several | - | SLC10A1 or SLC10A2 | 11076396, 11819755, 17404808, 6384004
MAR12171: Cholic acid 3-sulfate ABC bile acid transporter | ATP [cytosol] + H2O [cytosol] + Cholic acid 3-sulfate [cytosol] => ADP [cytosol] + H+ [cytosol] + Pi [cytosol] + Cholic acid 3-sulfate [extracellular] | several | - | ABCC2 or ABCC3 or ABCG2 or ABCC4 | 19131563, 25210150
MAR12164: 7-Dehydrocholic acid ABC bile acid transporter | ATP [cytosol] + H2O [cytosol] + 7-Dehydrocholic acid; 7-Oxodeoxycholic acid; 7oxo-3alpha,12alpha-Dihydroxy-5beta-cholan-24-oic acid [cytosol] => ADP [cytosol] + H+ [cytosol] + Pi [cytosol] + 7-Dehydrocholic acid; 7-Oxodeoxycholic acid; 7oxo-3alpha,12alpha-Dihydroxy-5beta-cholan-24-oic acid [extracellular] | several | - | ABCC2 or ABCB11 or ABCC3 or ABCC4 | 25210150, 26579438, 23506869
MAR12166: 7-Dehydrocholic acid transport via sodium cotransport | 2 Na+ [extracellular] + 7-Dehydrocholic acid; 7-Oxodeoxycholic acid; 7oxo-3alpha,12alpha-Dihydroxy-5beta-cholan-24-oic acid [extracellular] => 2 Na+ [cytosol] + 7-Dehydrocholic acid; 7-Oxodeoxycholic acid; 7oxo-3alpha,12alpha-Dihydroxy-5beta-cholan-24-oic acid [cytosol] | several | - | SLC10A1 or SLC10A2 | 25210150, 26579438
MAR12161: 7-Dehydrochenodeoxycholic acid ABC bile acid transporter | ATP [cytosol] + H2O [cytosol] + 7-Dehydrochenodeoxycholic acid; 7oxo-3alpha-hydroxy-5beta-cholan-24-oic acid [cytosol] => ADP [cytosol] + H+ [cytosol] + Pi [cytosol] + 7-Dehydrochenodeoxycholic acid; 7oxo-3alpha-hydroxy-5beta-cholan-24-oic acid [extracellular] | several | - | ABCC2 or ABCB11 or ABCC3 or ABCC4 | 25210150, 26579438, 23506869
MAR12163: 7-Dehydrochenodeoxycholic acid transport via sodium cotransport | 2 Na+ [extracellular] + 7-Dehydrochenodeoxycholic acid; 7oxo-3alpha-hydroxy-5beta-cholan-24-oic acid [extracellular] => 2 Na+ [cytosol] + 7-Dehydrochenodeoxycholic acid; 7oxo-3alpha-hydroxy-5beta-cholan-24-oic acid [cytosol] | several | - | SLC10A1 or SLC10A2 | 25210150, 26579438
MAR12157: 3-dehydro-lithocholic acid ABC bile acid transporter | ATP [cytosol] + H2O [cytosol] + 3-dehydro-Lithocholate [cytosol] => ADP [cytosol] + H+ [cytosol] + Pi [cytosol] + 3-dehydro-Lithocholate [extracellular] | several | - | ABCC2 or ABCB11 or ABCC3 | 25210150, 26579438
MAR12160: 3-dehydro-lithocholic acid transport via sodium cotransport | 2 Na+ [extracellular] + 3-dehydro-Lithocholate [extracellular] => 2 Na+ [cytosol] + 3-dehydro-Lithocholate [cytosol] | several | - | SLC10A1 or SLC10A2 | 25210150, 26579438
MAR12153: 3-dehydro-deoxycholic acid ABC bile acid transporter | ATP [cytosol] + H2O [cytosol] + 3-dehydro-Deoxycholate [cytosol] => ADP [cytosol] + H+ [cytosol] + Pi [cytosol] + 3-dehydro-Deoxycholate [extracellular] | several | - | ABCC2 or ABCB11 or ABCC3 | 25210150, 26579438
MAR12156: 3-dehydro-deoxycholic acid transport via sodium cotransport | 2 Na+ [extracellular] + 3-dehydro-Deoxycholate [extracellular] => 2 Na+ [cytosol] + 3-dehydro-Deoxycholate [cytosol] | several | - | SLC10A1 or SLC10A2 | 25210150, 26579438
MAR12150: 3-Dehydrocholic acid  ABC bile acid transporter | ATP [cytosol] + H2O [cytosol] + 3-Dehydrocholic acid; 3oxo-7alpha,12alpha-Dihydroxy-5beta-cholan-24-oic acid [cytosol] => ADP [cytosol] + H+ [cytosol] + Pi [cytosol] + 3-Dehydrocholic acid; 3oxo-7alpha,12alpha-Dihydroxy-5beta-cholan-24-oic acid [extracellular] | several | - | ABCC2 or ABCB11 or ABCC3 or ABCC4 | 25210150, 26579438, 23506869
MAR12152: 3-Dehydrocholic acid  transport via sodium cotransport | 2 Na+ [extracellular] + 3-Dehydrocholic acid; 3oxo-7alpha,12alpha-Dihydroxy-5beta-cholan-24-oic acid [extracellular] => 2 Na+ [cytosol] + 3-Dehydrocholic acid; 3oxo-7alpha,12alpha-Dihydroxy-5beta-cholan-24-oic acid [cytosol] | several | - | SLC10A1 or SLC10A2 | 25210150, 26579438
MAR12147: 3-Dehydrochenodeoxycholic acid ABC bile acid transporter | ATP [cytosol] + H2O [cytosol] + 3-Dehydrochenodeoxychollyc acid; 7oxo-3alpha-hydroxy-5beta-cholan-24-oic acid [cytosol] => ADP [cytosol] + H+ [cytosol] + Pi [cytosol] + 3-Dehydrochenodeoxychollyc acid; 7oxo-3alpha-hydroxy-5beta-cholan-24-oic acid [extracellular] | several | - | ABCC2 or ABCB11 or ABCC3 or ABCC4 | 25210150, 26579438, 23506869
MAR12149: 3-Dehydrochenodeoxycholic acid transport via sodium cotransport | 2 Na+ [extracellular] + 3-Dehydrochenodeoxychollyc acid; 7oxo-3alpha-hydroxy-5beta-cholan-24-oic acid [extracellular] => 2 Na+ [cytosol] + 3-Dehydrochenodeoxychollyc acid; 7oxo-3alpha-hydroxy-5beta-cholan-24-oic acid [cytosol] | several | - | SLC10A1 or SLC10A2 | 25210150, 26579438
MAR06056 | triiodothyronine [cytosol] <=> triiodothyronine [extracellular] | several | - | SLC16A2 | 12883891, 12856180, 11023036, 1554704, 18021224, 4553030, 793184, 8725559, 8781017, 12739169
MAR06797 | triiodothyronine [cytosol] <=> triiodothyronine [endoplasmic reticulum] | several | - | - | -
MAR06101 | HCO3- [cytosol] + prostaglandin E2 [extracellular] => HCO3- [extracellular] + prostaglandin E2 [cytosol] | several | - | SLCO1A2 or SLCO4A1 or SLCO2A1 or SLCO3A1 | -
MAR08935 | ATP [cytosol] + H2O [cytosol] + prostaglandin E2 [cytosol] => ADP [cytosol] + H+ [cytosol] + Pi [cytosol] + prostaglandin E2 [extracellular] | several | - | ABCC4 | -
MAR06246 | prostaglandin E2 [extracellular] => prostaglandin E2 [cytosol] | several | - | SLC22A2 or SLC22A3 or SLCO2A1 or SLC22A1 or SLCO3A1 | 12883891, 12856180, 11023036, 1554704, 18021224, 4553030, 793184, 8725559, 8781017, 12739169
MAR11366: Transport of Prostaglandin E2, Endoplasmatic Reticulum | prostaglandin E2 [endoplasmic reticulum] <=> prostaglandin E2 [cytosol] | several | 6.2.1.2 | - | -
MAR11367: Transport of Prostaglandin E2, Mitochondrial | prostaglandin E2 [mitochondria] <=> prostaglandin E2 [cytosol] | several | - | - | -
MAR06525 | chloride [extracellular] + HCO3- [cytosol] => chloride [cytosol] + HCO3- [extracellular] | several | - | SLC4A1 or CELSR3 or SLC26A4 or SLC26A3 or SLC4A9 or SLC4A3 or SLC4A2 | -
MAR06532 | 2 chloride [extracellular] + HCO3- [cytosol] => 2 chloride [cytosol] + HCO3- [extracellular] | several | - | SLC4A8 or SLC4A10 or SLC26A6 | -
MAR06534 | chloride [extracellular] + 2 HCO3- [cytosol] => chloride [cytosol] + 2 HCO3- [extracellular] | several | - | SLC26A8 or SLC26A7 or SLC26A2 or SLC26A9 | -
MAR07651 | estradiol-17beta 3-glucuronide [extracellular] + HCO3- [cytosol] => estradiol-17beta 3-glucuronide [cytosol] + HCO3- [extracellular] | several | - | SLCO1A2 or SLCO4A1 or SLCO1B3 or SLCO1B1 or SLCO1C1 | -
MAR07650 | ATP [cytosol] + estradiol-17beta 3-glucuronide [cytosol] + H2O [cytosol] => ADP [cytosol] + estradiol-17beta 3-glucuronide [extracellular] + H+ [cytosol] + Pi [cytosol] | several | - | ABCC4 | -
MAR09879: 17Beta-Estradiol 3-Glucosiduronic Acid Transport by ABCa8 | ATP [cytosol] + estradiol-17beta 3-glucuronide [extracellular] + H2O [cytosol] => ADP [cytosol] + estradiol-17beta 3-glucuronide [cytosol] + H+ [cytosol] + Pi [cytosol] | several | - | ABCA8 | -
MAR07649 | estradiol-17beta 3-glucuronide [cytosol] <=> estradiol-17beta 3-glucuronide [endoplasmic reticulum] | several | - | SLCO1A2 or SLCO4A1 or SLCO1B3 or SLCO1B1 or SLCO1C1 | -
MAR07902 | 2 HCO3- [cytosol] + oxalate [extracellular] => 2 HCO3- [extracellular] + oxalate [cytosol] | several | - | SLC26A3 or SLC26A1 or SLC26A2 | -
MAR06531 | 2 chloride [extracellular] + oxalate [cytosol] => 2 chloride [cytosol] + oxalate [extracellular] | several | - | SLC26A6 | -
MAR08736 | oxalate [cytosol] + 2 sulfate [extracellular] => oxalate [extracellular] + 2 sulfate [cytosol] | several | - | SLC26A6 | -
MAR06530 | chloride [extracellular] + 2 sulfate [cytosol] => chloride [cytosol] + 2 sulfate [extracellular] | several | - | SLC26A6 | -
MAR07699 | 2 Na+ [extracellular] + sulfate [extracellular] => 2 Na+ [cytosol] + sulfate [cytosol] | several | - | SLC13A1 or SLC13A4 | -
MAR04863 | succinate [cytosol] + sulfate [mitochondria] <=> succinate [mitochondria] + sulfate [cytosol] | several | - | SLC25A10 | 14598172, 10585886, 4424886, 4441366, 5099217, 8329439
MAR04864 | succinate [cytosol] + sulfite [mitochondria] <=> succinate [mitochondria] + sulfite [cytosol] | several | - | SLC25A10 | 14598172, 10585886, 4424886, 4441366, 5099217, 8329439
MAR03951 | Na+ [cytosol] + sulfite [cytosol] <=> Na+ [extracellular] + sulfite [extracellular] | several | - | - | -
MAR10363: Transport of Methylmalonate, Antiport with Sulphite | methylmalonate [cytosol] + sulfite [extracellular] <=> sulfite [cytosol] + methylmalonate [extracellular] | several | - | - | 18213522
MAR10364: Transport of Methylmalonate, Antiport with Sulphate | methylmalonate [cytosol] + sulfate [extracellular] <=> sulfate [cytosol] + methylmalonate [extracellular] | several | - | - | 18213522
MAR10365: Transport of Methylmalonate, Antiport with Thio-Sulphate | methylmalonate [cytosol] + thiosulfate [extracellular] <=> thiosulfate [cytosol] + methylmalonate [extracellular] | several | - | - | 18213522
MAR10366: Transport of Methylmalonate, Antiport with Phsophate | methylmalonate [cytosol] + Pi [extracellular] <=> Pi [cytosol] + methylmalonate [extracellular] | several | - | - | 18213522
MAR06522 | malate [cytosol] + thiosulfate [mitochondria] <=> malate [mitochondria] + thiosulfate [cytosol] | several | - | SLC25A10 | -
MAR04867 | malate [cytosol] + sulfate [mitochondria] <=> malate [mitochondria] + sulfate [cytosol] | several | - | SLC25A10 | 14598172, 10585886, 4424886, 4441366, 5099217, 8329439
MAR04868 | malate [cytosol] + sulfite [mitochondria] <=> malate [mitochondria] + sulfite [cytosol] | several | - | SLC25A10 | 14598172, 10585886, 4424886, 4441366, 5099217, 8329439
MAR04184 | 2 ferricytochrome C [mitochondria] + H2O [cytosol] + sulfite [cytosol] => 2 ferrocytochrome C [mitochondria] + 2 H+ [cytosol] + sulfate [cytosol] | several | 1.8.2.1 | SUOX | 17459792
MAR04871 | malonate [cytosol] + sulfate [mitochondria] <=> malonate [mitochondria] + sulfate [cytosol] | several | - | SLC25A10 | 14598172, 10585886, 4424886, 4441366, 5099217, 8329439
MAR04872 | malonate [cytosol] + sulfite [mitochondria] <=> malonate [mitochondria] + sulfite [cytosol] | several | - | SLC25A10 | 14598172, 10585886, 4424886, 4441366, 5099217, 8329439
MAR07770 | sulfate [cytosol] <=> sulfate [lysosome] | several | - | - | -
MAR09626 | sulfate [endoplasmic reticulum] <=> sulfate [cytosol] | several | - | - | -
MAR02304: Active Transport | ATP [cytosol] + H2O [cytosol] + sulfate [cytosol] => ADP [cytosol] + H+ [cytosol] + Pi [cytosol] + sulfate [extracellular] | several | 4.1.3.6 | - | 15297262
MAR07700 | 3 Na+ [extracellular] + sulfate [extracellular] => 3 Na+ [cytosol] + sulfate [cytosol] | several | - | SLC13A1 | -
MAR09059: Transport of 5-Hydroxyindoleacetate | sulfate [cytosol] + 5-hydroxyindoleacetate [extracellular] <=> 5-hydroxyindoleacetate [cytosol] + sulfate [extracellular] | several | - | SLC4A1 | -
MAR09590 | 2 H+ [extracellular] + sulfate [extracellular] => 2 H+ [cytosol] + sulfate [cytosol] | several | - | SLC26A1 or SLC26A2 | -
MAR09819: Transport of Quinolinic Acid | sulfate [cytosol] + quinolinate [extracellular] <=> quinolinate [cytosol] + sulfate [extracellular] | several | - | SLC22A6 | -
MAR06331 | oxalate [cytosol] + Pi [mitochondria] => oxalate [mitochondria] + Pi [cytosol] | several | - | SLC25A10 | 14598172, 10585886, 4424886, 4441366, 5099217, 8329439
MAR08076 | 2 HCO3- [cytosol] + Na+ [cytosol] => 2 HCO3- [extracellular] + Na+ [extracellular] | several | - | SLC4A7 or SLC4A4 or SLC4A9 or SLC4A5 | -
MAR08077 | 3 HCO3- [cytosol] + Na+ [cytosol] => 3 HCO3- [extracellular] + Na+ [extracellular] | several | - | SLC4A7 or SLC4A4 or SLC4A9 or SLC4A5 | -
MAR08551 | HCO3- [cytosol] + leukotriene C4 [extracellular] => HCO3- [extracellular] + leukotriene C4 [cytosol] | several | - | SLCO1B3 or SLCO1B1 | -
MAR01082 | leukotriene C4 [cytosol] => leukotriene C4 [extracellular] | several | - | ABCC1 | 2753893, 10064732
MAR09893: Leukotriene Transport by ABCa8 | ATP [cytosol] + H2O [cytosol] + leukotriene C4 [extracellular] => ADP [cytosol] + H+ [cytosol] + leukotriene C4 [cytosol] + Pi [cytosol] | several | - | ABCA8 | -
MAR08635 | bilirubin [extracellular] + HCO3- [cytosol] => bilirubin [cytosol] + HCO3- [extracellular] | several | - | SLCO1B1 | -
MAR08879 | glycocholate [extracellular] + HCO3- [cytosol] => glycocholate [cytosol] + HCO3- [extracellular] | several | - | SLCO1A2 or SLCO1B3 or SLCO1B1 | -
MAR01852 | glycocholate [cytosol] + lepidimoide [cytosol] <=> glycocholate [extracellular] + lepidimoide [extracellular] | several | - | SLC10A1 | 15975683
MAR01354: Bile Acid Intracellular Transport | glycocholate [extracellular] <=> glycocholate [cytosol] | several | 2.4.1.88 | - | -
MAR01368: Bile Acid Intracellular Transport | glycocholate [peroxisome] <=> glycocholate [cytosol] | several | - | - | -
MAR01859 | glycochenodeoxycholate [cytosol] + lepidimoide [cytosol] <=> glycochenodeoxycholate [extracellular] + lepidimoide [extracellular] | several | - | - | -
MAR00219: Bile Acid Intracellular Transport | glycochenodeoxycholate [extracellular] <=> glycochenodeoxycholate [cytosol] | several | 1.14.19.1 | - | -
MAR00220: Bile Acid Intracellular Transport | glycochenodeoxycholate [peroxisome] <=> glycochenodeoxycholate [cytosol] | several | 1.14.19.1 | - | -
MAR08932 | HCO3- [cytosol] + prostaglandin D2 [extracellular] => HCO3- [extracellular] + prostaglandin D2 [cytosol] | several | - | SLCO2A1 | -
MAR01331 | prostaglandin D2 [cytosol] <=> prostaglandin D2 [endoplasmic reticulum] | several | - | - | -
MAR08933 | HCO3- [cytosol] + prostaglandin E1 [extracellular] => HCO3- [extracellular] + prostaglandin E1 [cytosol] | several | - | SLCO2A1 | -
MAR08934 | ATP [cytosol] + H2O [cytosol] + prostaglandin E1 [cytosol] => ADP [cytosol] + H+ [cytosol] + Pi [cytosol] + prostaglandin E1 [extracellular] | several | - | ABCC4 | -
MAR06268 | prostaglandin E1 [extracellular] => prostaglandin E1 [cytosol] | several | - | SLCO2A1 or SLCO3A1 | 12883891, 12856180, 11023036, 1554704, 18021224, 4553030, 793184, 8725559, 8781017, 12739169
MAR08936 | HCO3- [cytosol] + prostaglandin H2 [extracellular] => HCO3- [extracellular] + prostaglandin H2 [cytosol] | several | - | SLCO2A1 | -
MAR06273 | prostaglandin H2 [cytosol] <=> prostaglandin H2 [extracellular] | several | - | SLC22A10 | 12883891, 12856180, 11023036, 1554704, 18021224, 4553030, 793184, 8725559, 8781017, 12739169
MAR01311 | prostaglandin H2 [cytosol] <=> prostaglandin H2 [endoplasmic reticulum] | several | - | - | -
MAR08937 | HCO3- [cytosol] + prostaglandin I2 [extracellular] => HCO3- [extracellular] + prostaglandin I2 [cytosol] | several | - | - | -
MAR06274 | prostaglandin I2 [cytosol] <=> prostaglandin I2 [extracellular] | several | - | SLC22A10 | 12883891, 12856180, 11023036, 1554704, 18021224, 4553030, 793184, 8725559, 8781017, 12739169
MAR01309 | prostaglandin I2 [cytosol] <=> prostaglandin I2 [endoplasmic reticulum] | several | - | - | -
MAR10395: Formation of Prostaglandin I2 | prostaglandin I2 <=> 15-Keto-Prostaglandin F2A | cytosol | - | - | 21962087
MAR09964: Transport of 15-Keto-Prostaglandin F2A, Lactate Antiport | L-lactate [extracellular] + 15-Keto-Prostaglandin F2A [cytosol] <=> L-lactate [cytosol] + 15-Keto-Prostaglandin F2A [extracellular] | several | 3.1.1.4 | - | 11997326
MAR06018 | L-lactate [cytosol] + pyruvate [extracellular] <=> L-lactate [extracellular] + pyruvate [cytosol] | several | - | SLC16A8 or SLC16A6 or SLC16A7 or SLC16A3 or SLC16A1 or SLC16A4 or SLC16A5 | 12739169
MAR05998 | H+ [extracellular] + L-lactate [extracellular] => H+ [cytosol] + L-lactate [cytosol] | several | - | SLC16A8 or SLC16A6 or SLC16A7 or SLC16A3 or SLC16A1 or SLC16A4 or SLC16A5 | 12739169, 18305372
MAR06033 | acetate [extracellular] + L-lactate [cytosol] <=> acetate [cytosol] + L-lactate [extracellular] | several | - | SLC16A8 or SLC16A6 or SLC16A7 or SLC16A3 or SLC16A1 or SLC16A4 or SLC16A5 | 12739169
MAR06015 | acetate [cytosol] + pyruvate [extracellular] <=> acetate [extracellular] + pyruvate [cytosol] | several | - | SLC16A8 or SLC16A6 or SLC16A7 or SLC16A3 or SLC16A1 or SLC16A4 or SLC16A5 | 12739169
MAR04935 | acetate [extracellular] + H+ [extracellular] => acetate [cytosol] + H+ [cytosol] | several | - | SLC16A8 or SLC16A6 or SLC16A7 or SLC16A3 or SLC16A1 or SLC16A4 or SLC16A5 | 12107270, 12739169, 12829793, 17173541, 17245649, 18305372, 18375207, 8476015, 8557697, 9651205, 9786900
MAR06031 | acetate [cytosol] + formate [extracellular] <=> acetate [extracellular] + formate [cytosol] | several | - | SLC16A8 or SLC16A6 or SLC16A7 or SLC16A3 or SLC16A1 or SLC16A4 or SLC16A5 | 12739169
MAR06032 | acetate [cytosol] + propanoate [extracellular] <=> acetate [extracellular] + propanoate [cytosol] | several | - | SLC16A8 or SLC16A6 or SLC16A7 or SLC16A3 or SLC16A1 or SLC16A4 or SLC16A5 | 12739169
MAR06034 | acetate [cytosol] + butyrate [extracellular] <=> acetate [extracellular] + butyrate [cytosol] | several | - | SLC16A8 or SLC16A6 or SLC16A7 or SLC16A3 or SLC16A1 or SLC16A4 or SLC16A5 | 12739169
MAR06035 | acetate [cytosol] + retinoate [extracellular] <=> acetate [extracellular] + retinoate [cytosol] | several | - | SLC16A8 or SLC16A6 or SLC16A7 or SLC16A3 or SLC16A1 or SLC16A4 or SLC16A5 | 12739169
MAR06020 | pyruvate [cytosol] + retinoate [extracellular] <=> pyruvate [extracellular] + retinoate [cytosol] | several | - | SLC16A8 or SLC16A6 or SLC16A7 or SLC16A3 or SLC16A1 or SLC16A4 or SLC16A5 | 12739169
MAR04928 | H+ [extracellular] + pyruvate [extracellular] => H+ [cytosol] + pyruvate [cytosol] | several | - | SLC16A8 or SLC16A6 or SLC16A7 or SLC16A3 or SLC16A1 or SLC16A4 or SLC16A5 | 12739169, 18305372
MAR06016 | formate [cytosol] + pyruvate [extracellular] <=> formate [extracellular] + pyruvate [cytosol] | several | - | SLC16A8 or SLC16A6 or SLC16A7 or SLC16A3 or SLC16A1 or SLC16A4 or SLC16A5 | 12739169
MAR06037 | formate [cytosol] + propanoate [extracellular] <=> formate [extracellular] + propanoate [cytosol] | several | - | SLC16A8 or SLC16A6 or SLC16A7 or SLC16A3 or SLC16A1 or SLC16A4 or SLC16A5 | 12739169
MAR06038 | formate [extracellular] + L-lactate [cytosol] <=> formate [cytosol] + L-lactate [extracellular] | several | - | SLC16A8 or SLC16A6 or SLC16A7 or SLC16A3 or SLC16A1 or SLC16A4 or SLC16A5 | 12739169
MAR06039 | butyrate [cytosol] + formate [extracellular] <=> butyrate [extracellular] + formate [cytosol] | several | - | SLC16A8 or SLC16A6 or SLC16A7 or SLC16A3 or SLC16A1 or SLC16A4 or SLC16A5 | 12739169
MAR06043 | butyrate [cytosol] + propanoate [extracellular] <=> butyrate [extracellular] + propanoate [cytosol] | several | - | SLC16A8 or SLC16A6 or SLC16A7 or SLC16A3 or SLC16A1 or SLC16A4 or SLC16A5 | 12739169
MAR06048 | butyrate [extracellular] + L-lactate [cytosol] <=> butyrate [cytosol] + L-lactate [extracellular] | several | - | SLC16A8 or SLC16A6 or SLC16A7 or SLC16A3 or SLC16A1 or SLC16A4 or SLC16A5 | 12739169
MAR06051 | butyrate [cytosol] + retinoate [extracellular] <=> butyrate [extracellular] + retinoate [cytosol] | several | - | SLC16A8 or SLC16A6 or SLC16A7 or SLC16A3 or SLC16A1 or SLC16A4 or SLC16A5 | 12739169
MAR09874: Butyrate Transport by Smct1 | butyrate [extracellular] + Na+ [extracellular] <=> butyrate [cytosol] + Na+ [cytosol] | several | - | SLC5A8 | -
MAR00097: Butyrate Mitochondrial Transport via Proton Symport, Reversible | butyrate [cytosol] + H+ [cytosol] <=> H+ [mitochondria] + butyrate [mitochondria] | several | - | SLC16A1 | -
MAR11396: Butyrate Transport via Proton Symport, Reversible | butyrate [extracellular] + H+ [extracellular] <=> butyrate [cytosol] + H+ [cytosol] | several | - | SLC16A1 | 10510291, 11827462, 12739169, 7835905, 8476015, 9508842, 9649795, 9824713
MAR06040 | formate [cytosol] + retinoate [extracellular] <=> formate [extracellular] + retinoate [cytosol] | several | - | SLC16A8 or SLC16A6 or SLC16A7 or SLC16A3 or SLC16A1 or SLC16A4 or SLC16A5 | 12739169
MAR06044 | propanoate [cytosol] + retinoate [extracellular] <=> propanoate [extracellular] + retinoate [cytosol] | several | - | SLC16A8 or SLC16A6 or SLC16A7 or SLC16A3 or SLC16A1 or SLC16A4 or SLC16A5 | 12739169
MAR06017 | propanoate [cytosol] + pyruvate [extracellular] <=> propanoate [extracellular] + pyruvate [cytosol] | several | - | SLC16A8 or SLC16A6 or SLC16A7 or SLC16A3 or SLC16A1 or SLC16A4 or SLC16A5 | 12739169
MAR06042 | L-lactate [cytosol] + propanoate [extracellular] <=> L-lactate [extracellular] + propanoate [cytosol] | several | - | SLC16A8 or SLC16A6 or SLC16A7 or SLC16A3 or SLC16A1 or SLC16A4 or SLC16A5 | 12739169
MAR06049 | L-lactate [cytosol] + retinoate [extracellular] <=> L-lactate [extracellular] + retinoate [cytosol] | several | - | SLC16A8 or SLC16A6 or SLC16A7 or SLC16A3 or SLC16A1 or SLC16A4 or SLC16A5 | 12739169
MAR08515 | L-lactate [extracellular] + Na+ [extracellular] => L-lactate [cytosol] + Na+ [cytosol] | several | - | SLC5A8 | -
MAR09622 | L-lactate [cytosol] + urate [extracellular] => L-lactate [extracellular] + urate [cytosol] | several | - | SLC22A12 | -
MAR10022: Transport of Prostaglandin A2, Lactate Antiport | L-lactate [extracellular] + prostaglandin A2 [cytosol] <=> L-lactate [cytosol] + prostaglandin A2 [extracellular] | several | - | - | 11997326
MAR05411 | H+ [cytosol] + L-lactate [cytosol] <=> H+ [mitochondria] + L-lactate [mitochondria] | several | - | SLC16A1 | 12811560, 18305372
MAR03007 | H+ [cytosol] + L-lactate [cytosol] <=> H+ [peroxisome] + L-lactate [peroxisome] | several | - | SLC16A1 | 12739169, 18305372
MAR08977: Lactate Transport | L-lactate [peroxisome] => L-lactate [cytosol] | several | - | - | 17173541
MAR01485: Transport of L-Lactate via Diffusion, Mitochondrial | L-lactate [cytosol] => L-lactate [mitochondria] | several | 2.3.1.21 | AQP9 | 12096044, 16126913, 9733774
MAR10134: Transport of Prostaglandin J2, Lactate Antiport | L-lactate [extracellular] + prostaglandin J2 [cytosol] <=> L-lactate [cytosol] + prostaglandin J2 [extracellular] | several | - | - | 11997326
MAR10138: Transport of Prostaglandin E3, Lactate Antiport | L-lactate [extracellular] + prostaglandin E3 [cytosol] <=> L-lactate [cytosol] + prostaglandin E3 [extracellular] | several | - | - | 11997326
MAR10152: Transport of 6-Oxo-Prostaglandin F1Alpha, Lactate Antiport | 6-oxo-prostaglandin F1alpha [cytosol] + L-lactate [extracellular] <=> L-lactate [cytosol] + 6-oxo-prostaglandin F1alpha [extracellular] | several | - | - | 11997326
MAR10168: Transport of 15-Deoxy-Pgd2, Antiport with Lactate | 15-deoxy-PGD2 [cytosol] + L-lactate [extracellular] <=> L-lactate [cytosol] + 15-deoxy-PGD2 [extracellular] | several | - | - | 11997326
MAR06269 | prostaglandin E3 [cytosol] <=> prostaglandin E3 [extracellular] | several | - | - | 12883891, 12856180, 11023036, 1554704, 18021224, 4553030, 793184, 8725559, 8781017, 12739169
MAR10135: Transport of Prostaglandin J2, Diffusion | prostaglandin J2 [cytosol] <=> prostaglandin J2 [extracellular] | several | - | - | -
MAR06260 | prostaglandin A2 [cytosol] <=> prostaglandin A2 [extracellular] | several | - | - | 12883891, 12856180, 11023036, 1554704, 18021224, 4553030, 793184, 8725559, 8781017, 12739169
MAR05446 | ATP [cytosol] + H2O [cytosol] + urate [cytosol] => ADP [cytosol] + H+ [cytosol] + Pi [cytosol] + urate [extracellular] | several | - | ABCC4 | 16586096
MAR09198 | urate [extracellular] => urate [cytosol] | several | - | SLC2A9 | -
MAR08721 | retinoate [cytosol] <=> retinoate [extracellular] | several | - | - | -
MAR08722 | retinoate [cytosol] => retinoate [endoplasmic reticulum] | several | - | - | -
MAR01686: Retinoate Transport, Nuclear | retinoate [cytosol] <=> retinoate [nucleus] | several | 1.5.1.12 | - | 1503811
MAR01641: Propionate Transport, Diffusion | propanoate [cytosol] => propanoate [mitochondria] | several | - | - | 8135845
MAR09900: Propionate Transport by Smct1 | Na+ [extracellular] + propanoate [extracellular] <=> Na+ [cytosol] + propanoate [cytosol] | several | - | SLC5A8 | -
MAR01640: Propionate Transport, Diffusion | propanoate [extracellular] => propanoate [cytosol] | several | - | - | 8135845
MAR04926 | H+ [cytosol] + pyruvate [cytosol] => H+ [mitochondria] + pyruvate [mitochondria] | several | - | MPC1 or MPC2 or MPC1L | 12739169, 18305372
MAR05426 | acetoacetate [cytosol] + pyruvate [mitochondria] <=> acetoacetate [mitochondria] + pyruvate [cytosol] | several | - | - | -
MAR04930 | H+ [cytosol] + pyruvate [cytosol] <=> H+ [peroxisome] + pyruvate [peroxisome] | several | - | SLC16A8 or SLC16A6 or SLC16A7 or SLC16A3 or SLC16A1 or SLC16A4 or SLC16A5 | 12739169, 18305372
MAR09902: Pyruvate Transport by Smct1 | Na+ [extracellular] + pyruvate [extracellular] <=> Na+ [cytosol] + pyruvate [cytosol] | several | - | SLC5A8 | -
MAR06529 | chloride [extracellular] + 2 formate [cytosol] => chloride [cytosol] + 2 formate [extracellular] | several | - | SLC26A4 | -
MAR08670 | 2 chloride [extracellular] + formate [cytosol] => 2 chloride [cytosol] + formate [extracellular] | several | - | SLC26A6 | -
MAR04944 | formate [cytosol] <=> formate [mitochondria] | several | - | SLC19A1 | 11300510, 16171773, 18288723, 3768436, 911815
MAR08871 | formate [cytosol] <=> formate [nucleus] | several | - | - | -
MAR04942 | formate [cytosol] <=> formate [endoplasmic reticulum] | several | - | SLC19A1 | 11300510, 16171773, 18288723, 3768436, 911815
MAR05292 | acetate [cytosol] <=> acetate [mitochondria] | several | - | SLC16A12 or SLC16A9 or SLC16A13 | 11004451, 911815
MAR00061: Acetate Mitochondrial Transport via Proton Symport | acetate [cytosol] + H+ [cytosol] <=> acetate [mitochondria] + H+ [mitochondria] | several | 2.1.1.4 | - | 10198029, 15755952
MAR09679 | acetate [peroxisome] <=> acetate [cytosol] | several | - | - | -
MAR08496 | acetate [cytosol] <=> acetate [Golgi apparatus] | several | - | SLC16A12 or SLC16A9 or SLC16A13 | -
MAR02225: Free Diffusion | HCO3- [cytosol] <=> HCO3- [mitochondria] | several | - | - | 911815
MAR02390: Resistance-Nodulation-Cell Division (Rnd) Tcdb:2.A.60.1.14 | glutathionyl-leukotriene C4 [cytosol] + HCO3- [cytosol] + Chenodeoxycholate [extracellular] => glutathionyl-leukotriene C4 [extracellular] + HCO3- [extracellular] + Chenodeoxycholate [cytosol] | several | - | SLCO1A2 | 11076394, 11076396, 14579113
MAR02276: ATP-Binding Cassette (ABC) Tcdb:3.A.1.208.2 | ATP [cytosol] + H2O [cytosol] + Chenodeoxycholate [cytosol] => ADP [cytosol] + H+ [cytosol] + Pi [cytosol] + Chenodeoxycholate [extracellular] | several | - | ABCC2 | 14716480, 15209530, 15297262
MAR02384: Glycoside-Pentoside-Hexuronide (Gph):Cation Symporter Tcdb:2.A.28.1.1 | 2 Na+ [extracellular] + Chenodeoxycholate [extracellular] => 2 Na+ [cytosol] + Chenodeoxycholate [cytosol] | several | - | SLC10A1 | 11076396, 11819755, 17404808, 6384004
MAR02277: Facilitated Diffusion | Chenodeoxycholate [cytosol] <=> Chenodeoxycholate [endoplasmic reticulum] | several | - | - | 15975683
MAR10447: Formation of Sulfochenodeoxycholate | PAPS + Chenodeoxycholate => H+ + PAP + sulfochenodeoxycholate | cytosol | - | SULT2A1 | 19131563, 16949895
MAR02392: Resistance-Nodulation-Cell Division (Rnd) Tcdb:2.A.60.1.14 | HCO3- [cytosol] + S-glutathionyl-2-4-dinitrobenzene [cytosol] + Chenodeoxycholate [extracellular] => HCO3- [extracellular] + S-glutathionyl-2-4-dinitrobenzene [extracellular] + Chenodeoxycholate [cytosol] | several | - | SLCO1A2 | 11076394, 11076396, 14579113
MAR02394: Resistance-Nodulation-Cell Division (Rnd) Tcdb:2.A.60.1.14 | HCO3- [cytosol] + S-glutathionyl-ethacrynic acid [cytosol] + Chenodeoxycholate [extracellular] => HCO3- [extracellular] + S-glutathionyl-ethacrynic acid [extracellular] + Chenodeoxycholate [cytosol] | several | - | SLCO1A2 | 11076394, 11076396, 14579113
MAR02400: Resistance-Nodulation-Cell Division (Rnd) Tcdb:2.A.60.1.5 | HCO3- [cytosol] + S-glutathionyl-ethacrynic acid [cytosol] + 10-HETE [extracellular] => 10-HETE [cytosol] + HCO3- [extracellular] + S-glutathionyl-ethacrynic acid [extracellular] | several | - | SLCO1B1 | 11076396, 14579113
MAR11797: Transport by OATP1B Carriers into Extracellular Space | coproporphyrin I [extracellular] + HCO3- [cytosol] => coproporphyrin I [cytosol] + HCO3- [extracellular] | several | - | SLCO1B3 or SLCO1B1 | 26383540
MAR09649 | coproporphyrin I [cytosol] <=> coproporphyrin I [extracellular] | several | - | - | -
MAR11776: Transport by Atb Binding Cassette Transporter ABCc2 into Extracellular Space | ATP [cytosol] + coproporphyrin I [cytosol] + H2O [cytosol] => ADP [cytosol] + coproporphyrin I [extracellular] + H+ [cytosol] + Pi [cytosol] | several | 3.6.3.44 | ABCC2 | 19656454
MAR11798: Transport by OATP1B Carriers into Extracellular Space | coproporphyrin III [extracellular] + HCO3- [cytosol] => coproporphyrin III [cytosol] + HCO3- [extracellular] | several | 3.6.3.44 | SLCO1B3 or SLCO1B1 or SLCO2B1 | 26383540
MAR09650 | coproporphyrin III [cytosol] <=> coproporphyrin III [extracellular] | several | - | - | -
MAR11799: Transport by Atb Binding Cassette Transporter ABCc2 into Extracellular Space | ATP [cytosol] + coproporphyrin III [cytosol] + H2O [cytosol] => ADP [cytosol] + coproporphyrin III [extracellular] + H+ [cytosol] + Pi [cytosol] | several | - | ABCC2 or ABCB6 | 19656454, 25573285
MAR06055 | thyroxine [cytosol] <=> thyroxine [extracellular] | several | - | SLCO4A1 or SLCO1B1 or SLCO1C1 or SLC16A2 or SLCO3A1 | 12883891, 12856180, 11023036, 1554704, 18021224, 4553030, 793184, 8725559, 8781017, 12739169
MAR01731: Bile Acid Intracellular Transport | taurocholate [extracellular] <=> taurocholate [cytosol] | several | 6.2.1.5 | - | -
MAR01732: Bile Acid Intracellular Transport | taurocholate [peroxisome] <=> taurocholate [cytosol] | several | 3.2.1.26 | - | -
MAR06272 | prostaglandin G2 [cytosol] <=> prostaglandin G2 [extracellular] | several | - | SLC22A10 | 12883891, 12856180, 11023036, 1554704, 18021224, 4553030, 793184, 8725559, 8781017, 12739169
MAR01306 | prostaglandin G2 [cytosol] <=> prostaglandin G2 [endoplasmic reticulum] | several | - | - | -
MAR06271 | prostaglandin F2beta [cytosol] <=> prostaglandin F2beta [extracellular] | several | - | SLC22A10 | 12883891, 12856180, 11023036, 1554704, 18021224, 4553030, 793184, 8725559, 8781017, 12739169
MAR06270 | prostaglandin F1alpha [cytosol] <=> prostaglandin F1alpha [extracellular] | several | - | SLC22A10 | 12883891, 12856180, 11023036, 1554704, 18021224, 4553030, 793184, 8725559, 8781017, 12739169
MAR10139: Transport of Prostaglandin E3, Intracellular | prostaglandin E3 [nucleus] <=> prostaglandin E3 [cytosol] | several | - | - | -
MAR06267 | prostaglandin D3 [cytosol] <=> prostaglandin D3 [extracellular] | several | - | SLC22A10 | 12883891, 12856180, 11023036, 1554704, 18021224, 4553030, 793184, 8725559, 8781017, 12739169
MAR04940 | GSH [cytosol] + Pi [mitochondria] => GSH [mitochondria] + Pi [cytosol] | several | - | SLC25A10 | 15845418, 16600197, 9639574
MAR09014 | GSH [cytosol] => GSH [peroxisome] | several | - | - | -
MAR01035 | GSH [cytosol] <=> GSH [endoplasmic reticulum] | several | - | - | -
MAR02382: Utilized Transport | GSH [cytosol] => GSH [extracellular] | several | 1.8.1.9 | - | 15845416
MAR05443 | ATP [cytosol] + glutathionyl-leukotriene C4 [cytosol] + H2O [cytosol] => ADP [cytosol] + glutathionyl-leukotriene C4 [extracellular] + H+ [cytosol] + Pi [cytosol] | several | - | ABCC5 | -
MAR06248 | estrone 3-sulfate [extracellular] => estrone 3-sulfate [cytosol] | several | - | SLCO2B1 | 12883891, 12856180, 11023036, 1554704, 18021224, 4553030, 793184, 8725559, 8781017, 12739169
MAR07946 | estrone 3-sulfate [extracellular] + 2 Na+ [extracellular] => estrone 3-sulfate [cytosol] + 2 Na+ [cytosol] | several | - | SLC10A1 or SLC10A2 | -
MAR09881: Estrone-Sulphate Transport by ABCa8 | ATP [cytosol] + estrone 3-sulfate [extracellular] + H2O [cytosol] => ADP [cytosol] + estrone 3-sulfate [cytosol] + H+ [cytosol] + Pi [cytosol] | several | - | ABCA8 | -
MAR04862 | Pi [mitochondria] + succinate [cytosol] => Pi [cytosol] + succinate [mitochondria] | several | - | SLC25A10 | 14598172, 10585886, 4424886, 4441366, 5099217, 8329439
MAR06987 | succinate [cytosol] <=> succinate [peroxisome] | several | - | - | -
MAR04865 | malate [cytosol] + Pi [mitochondria] => malate [mitochondria] + Pi [cytosol] | several | - | SLC25A10 | 14598172, 10585886, 4424886, 4441366, 5099217, 8329439
MAR08980: Transport Reaction for Malate | malate [peroxisome] <=> malate [cytosol] | several | - | - | 17173541
MAR09030: Transport of L-Malate | malate [extracellular] <=> malate [cytosol] | several | - | - | -
MAR10464: Indoxyl Sulfate Transport into the Kidney via Oat1 (Slc22A6) | AKG [cytosol] + Indoxyl Sulfate [extracellular] => AKG [extracellular] + Indoxyl Sulfate [cytosol] | several | - | SLC22A6 | 21476605, 21343587, 21303967
MAR11731: Transport of 2-Hydroxy-Glutarate, Extracellular, Antiport | AKG [extracellular] + 2-Hydroxy-Glutarate [cytosol] <=> AKG [cytosol] + 2-Hydroxy-Glutarate [extracellular] | several | - | SLC22A8 | -
MAR11734: Transport of Glutarate, Extracellular, Antiport | AKG [extracellular] + Glutarate [cytosol] <=> AKG [cytosol] + Glutarate [extracellular] | several | - | SLC22A8 | -